Reactions with no subsystem in Methanothermus fervidus (strain ATCC 43054 / DSM 2088 / JCM 10308 / V24 S) (part 1 of 2)
Subsystem of Path2Models BMID000000140311, a genome-scale metabolic model of Methanothermus fervidus (strain ATCC 43054 / DSM 2088 / JCM 10308 / V24 S). It holds 244 reactions and 206 genes.

1. hydrogen:ferredoxin oxidoreductase, EC 1.12.7.2, 1.12.99.-
   2 H(+) + reduced ferredoxin ⇌ oxidized ferredoxin + H2  (intracellular)
   Genes: MFER_RS06245 [Mfer_1216] or MFER_RS05625 [Mfer_1097] or MFER_RS03685 [Mfer_0724] or MFER_RS03700 [Mfer_0727] or MFER_RS03710 [Mfer_0729] or MFER_RS03705 [Mfer_0728]

2. MNXR61897_i, EC 2.1.1.-
   2 H(+) + CoA + CO(2) + 2 reduced ferredoxin + 5-methyltetrahydrosarcinapterin(4-) ⇌ 5,6,7,8-tetrahydrosarcinapterin + 2 oxidized ferredoxin + H2O + acetyl-CoA(4-)  (intracellular)
   Genes: MetaCyc_GC24_545_MONOMER or MetaCyc_GC24_546_MONOMER

3. Tetrahydrosarcinapterin + Acetyl-CoA <=> 5-Methyl-H4SPT + CoA + CO, EC 2.3.1.-
   5,6,7,8-tetrahydrosarcinapterin + acetyl-CoA(4-) ⇌ 5-methyltetrahydrosarcinapterin(4-) + CoA + carbon monoxide(1+)  (intracellular)
   Genes: MFER_RS01350 [Mfer_0264] or acsC [Mfer_0522] or cdhD [Mfer_0523] or cdhC [Mfer_0525] or cdhB [Mfer_0526] or cdhA [Mfer_0527]

4. MNXR62040_i, EC 2.1.1.-
   5,6,7,8-tetrahydrosarcinapterin + methyl-CoM(1-) ⇌ 5-methyltetrahydrosarcinapterin(4-) + coenzyme M  (intracellular)

5. MNXR62710_i, EC 2.1.1.245
   5,6,7,8-tetrahydrosarcinapterin + a [methyl-Co(III) corrinoid Fe-S protein] ⇌ 5-methyltetrahydrosarcinapterin(4-) + a [Co(I) corrinoid Fe-S protein]  (intracellular)
   Genes: MetaCyc_GC24_545_MONOMER or MetaCyc_GC24_546_MONOMER

6. MNXR61853_i, EC 2.3.1.169
   CoA + a [methyl-Co(III) corrinoid Fe-S protein] + carbon monoxide ⇌ acetyl-CoA(4-) + a [Co(I) corrinoid Fe-S protein]  (intracellular)
   Genes: MetaCyc_GC24_545_MONOMER or MetaCyc_GC24_546_MONOMER or MetaCyc_GC24_548_MONOMER

7. MNXR20546_i, EC 2.1.1.258
   5-methyltetrahydrofolate(2-) + a [Co(I) corrinoid Fe-S protein] ⇌ (6S)-5,6,7,8-tetrahydrofolate + a [methyl-Co(III) corrinoid Fe-S protein]  (intracellular)

8. R09093
   (6R)-5,10-methylenetetrahydrofolate + H2O ⇌ formaldehyde + (6S)-5,6,7,8-tetrahydrofolate  (intracellular)

9. pyruvate:NAD+ 2-oxidoreductase (CoA-acetylating), EC 1.2.1.-, 1.2.1.51, 1.2.4.1, 1.8.1.4, 2.3.1.12
   CoA + pyruvate + NAD(+) ⇌ NADH(2-) + CO(2) + acetyl-CoA(4-)  (intracellular)
   Genes: porC [Mfer_0260] or porD [Mfer_0261] or porA [Mfer_0262] or porB [Mfer_0263] or MFER_RS05355 [Mfer_1051] or MetaCyc_GC24_1092_MONOMER

10. MNXR61984_i, EC 2.3.3.10
   H2O + acetyl-CoA(4-) + acetoacetyl-CoA ⇌ H(+) + CoA + (3S)-3-hydroxy-3-methylglutaryl-CoA(5-)  (intracellular)
   Genes: MetaCyc_GC24_89_MONOMER

11. MNXR62028_i, EC 2.3.1.9
   CoA + 2-methylacetoacetyl-CoA(4-) ⇌ acetyl-CoA(4-) + propanoyl-CoA  (intracellular)
   Genes: MetaCyc_GC24_88_MONOMER

12. MNXR62625_i, EC 2.3.1.9
   CoA + β-ketovaleryl-CoA ⇌ acetyl-CoA(4-) + propanoyl-CoA  (intracellular)
   Genes: MetaCyc_GC24_88_MONOMER

13. MNXR61851_i, EC 2.3.1.9
   CoA + acetoacetyl-CoA ⇌ 2 acetyl-CoA(4-)  (intracellular)
   Genes: MetaCyc_GC24_88_MONOMER

14. MNXR61978_i, EC 2.3.1.48
   acetyl-CoA(4-) + MNXM94345_i ⇌ an acetylated histone + CoA  (intracellular)
   Genes: MetaCyc_GC24_718_MONOMER

15. MNXR19964_i, EC 3.5.1.98
   N(6)-acetyl-L-lysine zwitterion + a deacetylated histone ⇌ an acetylated histone  (intracellular)
   Genes: MetaCyc_GC24_414_MONOMER

16. MNXR19372_i, EC 2.3.1.128
   CoA + a ribosomal protein-N-acetyl-L-alanine ⇌ acetyl-CoA(4-) + a ribosomal protein-L-alanine  (intracellular)
   Genes: MetaCyc_GC24_313_MONOMER

17. MNXR24111_i, EC 2.3.1.12
   CoA + a [pyruvate dehydrogenase E2 protein] N6-S-acetyldihydrolipoyl-L-lysine ⇌ a [pyruvate dehydrogenase E2 protein] N6-dihydrolipoyl-L-lysine + acetyl-CoA(4-)  (intracellular)

18. MNXR24110_i, EC 1.8.1.4
   H(+) + NADH(2-) + a [pyruvate dehydrogenase E2 protein] N6-lipoyl-L-lysine ⇌ a [pyruvate dehydrogenase E2 protein] N6-dihydrolipoyl-L-lysine + NAD(+)  (intracellular)

19. 2-Oxoglutarate dehydrogenase complex, EC 1.2.1.52, 1.2.4.2, 1.8.1.4, 2.3.1.61
   CoA + 2-oxoglutarate + NAD(+) ⇌ NADH(2-) + CO(2) + succinyl-CoA(5-)  (intracellular)
   Genes: MFER_RS00175 [Mfer_0033] or MFER_RS00180 [Mfer_0034] or MFER_RS00185 [Mfer_0035] or MFER_RS00190 [Mfer_0036] or MFER_RS05355 [Mfer_1051]

20. 2-oxoglutarate:[dihydrolipoyllysine-residue succinyltransferase]-lipoyllysine 2-oxidoreductase (decarboxylating, acceptor-succinylating), EC 1.2.4.2
   2 H(+) + 2-oxoglutarate + Enzyme N6-(lipoyl)lysine ⇌ CO(2) + [Dihydrolipoyllysine-residue succinyltransferase] S-succinyldihydrolipoyllysine  (intracellular)
   Genes: MFER_RS00175 [Mfer_0033] or MFER_RS00180 [Mfer_0034] or MFER_RS00185 [Mfer_0035] or MFER_RS00190 [Mfer_0036] or MFER_RS05355 [Mfer_1051]

21. R09094
   H(+) + formate ⇌ CO(2) + H2  (intracellular)
   Genes: fdhF [Mfer_0694] or MFER_RS03540 [Mfer_0695] or MFER_RS03690 [Mfer_0725] or MFER_RS03695 [Mfer_0726] or MetaCyc_GC24_723_MONOMER

22. (1R,2S)-1-hydroxybutane-1,2,4-tricarboxylate:NAD+ oxidoreductase (decarboxylating), EC 1.1.1.87
   H(+) + oxalo-glutarate ⇌ CO(2) + 2-oxoadipate(2-)  (intracellular)
   Genes: aksF [Mfer_1273]

23. RXN-13158.c, EC 1.1.1.85
   NAD(+) + (2R,3S)-3-isopropylmalate(2-) ⇌ NADH(2-) + CO(2) + 4-methyl-2-oxopentanoate  (intracellular)
   Genes: MFER_RS02965 [Mfer_0585] or MetaCyc_GC24_608_MONOMER or MetaCyc_GC24_1322_MONOMER

24. MNXR63289_i
   H(+) + 2-acetyllactate + an oxidized electron acceptor ⇌ CO(2) + butane-2,3-dione + AH2  (intracellular)

25. succinate:acceptor oxidoreductase, EC 1.3.99.1
   AH2 + fumarate(2-) ⇌ succinate(2-) + an oxidized electron acceptor  (intracellular)
   Genes: MFER_RS00445 [Mfer_0085] or MFER_RS01170 [Mfer_0228] or MetaCyc_GC24_93_MONOMER

26. MNXR62132_i
   2 H(+) + 5,6,7,8-tetrahydromethanopterin(3-) + 2 an oxidized electron acceptor ⇌ 2 AH2 + dihydromethanopterin  (intracellular)

27. MNXR58298_i, EC 1.2.99.2
   H2O + carbon monoxide + an oxidized electron acceptor ⇌ CO(2) + AH2  (intracellular)
   Genes: MetaCyc_GC24_550_MONOMER

28. hydrogen:(acceptor) oxidoreductase, EC 1.12.1.2, 1.12.2.1, 1.12.99.6
   AH2 ⇌ an oxidized electron acceptor + H2  (intracellular)
   Genes: MetaCyc_GC24_1263_MONOMER

29. formate:acceptor oxidoreductase, EC 1.1.99.33
   H(+) + formate + an oxidized electron acceptor ⇌ CO(2) + AH2  (intracellular)
   Genes: MetaCyc_GC24_723_MONOMER

30. MNXR62090_i
   H(+) + AH2 + 2-(sulfomethyl)thiazolidine-4-carboxylate ⇌ sulfoethylcysteine + an oxidized electron acceptor  (intracellular)

31. MNXR1241_i
   H(+) + H2O + sulfoethylcysteine ⇌ H(+) + NH4(+) + pyruvate + coenzyme M  (intracellular)

32. Coenzyme B:coenzyme M:methanophenazine oxidoreductase, EC 1.8.98.1
   coenzyme M + Coenzyme B ⇌ CoM-S-S-CoB(4-)  (intracellular)
   Genes: hdrB [Mfer_0739] or hdrC [Mfer_0740] or MFER_RS00950 [Mfer_0184]

33. MNXR3450_i, EC 2.8.4.1
   methyl-CoM(1-) + coenzyme B(3-) ⇌ CoM-S-S-CoB(4-) + methane  (intracellular)
   Genes: MetaCyc_GC24_760_MONOMER or MetaCyc_GC24_762_MONOMER or MetaCyc_GC24_763_MONOMER or MetaCyc_GC24_813_MONOMER or MetaCyc_GC24_814_MONOMER or MetaCyc_GC24_817_MONOMER

34. MNXR8196_i, EC 1.8.98.1
   methanophenazine + coenzyme M + coenzyme B(3-) ⇌ CoM-S-S-CoB(4-) + dihydromethanophenazine  (intracellular)
   Genes: MetaCyc_GC24_195_MONOMER or MetaCyc_GC24_768_MONOMER or MetaCyc_GC24_769_MONOMER

35. MNXR23058_i
   methanophenazine + a reduced cofactor F420 ⇌ dihydromethanophenazine + an oxidized factor F420  (intracellular)
   Genes: MetaCyc_GC24_650_MONOMER

36. hydrogen:2-(2,3-dihydropentaprenyloxy)phenazine oxidoreductase, EC 1.12.2.-, 1.12.98.3
   methanophenazine + H2 ⇌ dihydromethanophenazine  (intracellular)
   Genes: MetaCyc_GC24_753_MONOMER or MetaCyc_GC24_756_MONOMER or MetaCyc_GC24_757_MONOMER or MetaCyc_GC24_758_MONOMER

37. MNXR19297_i, EC 1.5.99.9
   H(+) + an oxidized factor F420 + 5,10-methylenetetrahydromethanopterin(3-) ⇌ a reduced cofactor F420 + 5,10-(methanylylidene)tetrahydromethanopterin(2-)  (intracellular)
   Genes: MetaCyc_GC24_844_MONOMER

38. MNXR20547_i, EC 1.5.99.11
   5-methyl-5,6,7,8-tetrahydromethanopterin + an oxidized factor F420 ⇌ a reduced cofactor F420 + 5,10-methylenetetrahydromethanopterin(3-)  (intracellular)
   Genes: MetaCyc_GC24_287_MONOMER

39. MNXR24226_i
   H(+) + NH4(+) ⇌ NH4(+)  (intracellular)

40. MNXR20805_i
   4 H2O + 4-aminobenzoate ⇌ H(+) + NH4(+) + (-)-3-dehydroquinate  (intracellular)

41. MNXR37090_i, EC 6.3.1.14
   ADP + phosphate + diphthamide in eEF-2 ⇌ diphthine in eEF-2 + NH4(+) + ATP  (intracellular)

42. MNXR21425_i, EC 2.1.1.98
   H(+) + diphthine in eEF-2 + S-adenosyl-L-homocysteine ⇌ S-adenosyl-L-methionine + 2-[3-carboxy-3-(dimethylammonio)propyl]-L-histidine in eEF-2  (intracellular)
   Genes: MetaCyc_GC24_729_MONOMER

43. MNXR21426_i, EC 2.1.1.98
   H(+) + S-adenosyl-L-homocysteine + 2-[3-carboxy-3-(dimethylammonio)propyl]-L-histidine in eEF-2 ⇌ S-adenosyl-L-methionine + 2-[3-carboxy-3-(methylammonio)propyl]-L-histidine in eEF-2  (intracellular)
   Genes: MetaCyc_GC24_729_MONOMER

44. MNXR37393_i, EC 2.1.1.98
   H(+) + S-adenosyl-L-homocysteine + 2-[3-carboxy-3-(methylammonio)propyl]-L-histidine in eEF-2 ⇌ S-adenosyl-L-methionine + 2-(3-carboxy-3-aminopropyl)-L-histidine in eEF-2  (intracellular)
   Genes: MetaCyc_GC24_729_MONOMER

45. MNXR49457_i
   H(+) + 5'-S-methyl-5'-thioadenosine + 2-(3-carboxy-3-aminopropyl)-L-histidine in eEF-2 ⇌ S-adenosyl-L-methionine + an L-histidine in eEF-2  (intracellular)

46. MNXR20802_i
   2 S-adenosyl-L-homocysteine + dihydromethanopterin ⇌ demethylated 7,8-dihydromethanopterin + 2 S-adenosyl-L-methionine  (intracellular)

47. MNXR20790_i
   diphosphate(3-) + demethylated 7,8-dihydromethanopterin ⇌ 7,8-H2pterin-6-ylmethyl-l-(4-aminophenyl)-1-deoxy-5-[1-α -D- ribofuranosyl triphosphate]-D-ribitol + (R)-2-hydroxyglutarate  (intracellular)

48. MNXR20789_i
   7,8-H2pterin-6-ylmethyl-l-(4-aminophenyl)-1-deoxy-5-[1-α -D- ribofuranosyl 5-phosphate]-D-ribitol + ATP ⇌ 7,8-H2pterin-6-ylmethyl-l-(4-aminophenyl)-1-deoxy-5-[1-α -D- ribofuranosyl triphosphate]-D-ribitol + AMP  (intracellular)

49. MNXR37817_i, EC 2.1.1.133
   S-adenosyl-L-homocysteine + cobalt-precorrin-5A ⇌ S-adenosyl-L-methionine + cobalt-precorrin-4  (intracellular)
   Genes: MetaCyc_GC24_869_MONOMER

50. MNXR37816_i, EC 2.1.1.131
   H(+) + S-adenosyl-L-methionine + cobalt-precorrin-3 ⇌ S-adenosyl-L-homocysteine + cobalt-precorrin-4  (intracellular)
   Genes: MetaCyc_GC24_1231_MONOMER

51. MNXR9219_i, EC 2.1.1.196
   2 H(+) + S-adenosyl-L-methionine + cobalt-precorrin-7 ⇌ CO(2) + S-adenosyl-L-homocysteine + cobalt-precorrin-8x  (intracellular)
   Genes: MetaCyc_GC24_168_MONOMER

52. MNXR37818_i
   cobalt-precorrin-8x ⇌ cobyrinate  (intracellular)
   Genes: MetaCyc_GC24_615_MONOMER

53. MNXR63614_i, EC 6.3.5.11
   2 H2O + 2 ATP + 2 L-glutamine zwitterion + cobyrinate ⇌ 3 H(+) + 2 ADP + 2 L-glutamate + 2 phosphate + cob(II)yrinic acid a,c diamide(4-)  (intracellular)
   Genes: MetaCyc_GC24_477_MONOMER or MetaCyc_GC24_547_MONOMER

54. MNXR62101_i, EC 1.16.8.1
   3 H(+) + flavin mononucleotide + 2 cob(I)yrinate a,c-diamide ⇌ FMNH2 + 2 cob(II)yrinic acid a,c diamide(4-)  (intracellular)

55. MNXR23444_i, EC 1.14.99.40
   H(+) + NADH(2-) + FMNH2 + dioxygen ⇌ 5,6-dimethylbenzimidazole + D-erythrose 4-phosphate(2-) + unknown + NAD(+)  (intracellular)

56. (1R,2S)-1-hydroxybutane-1,2,4-tricarboxylate:NAD+ oxidoreductase (decarboxylating), EC 1.1.1.155, 1.1.1.87
   H(+) + NADH(2-) + oxalo-glutarate ⇌ NAD(+) + (1R,2S)-homoisocitrate  (intracellular)
   Genes: aksF [Mfer_1273]

57. (R)-2-hydroxybutane-1,2,4-tricarboxylate hydro-lyase [(1R,2S)-1-hydroxybutane-1,2,4-tricarboxylate-forming], EC 4.2.1.114
   (1R,2S)-homoisocitrate ⇌ (2R)-homocitrate  (intracellular)
   Genes: hacB [Mfer_0205] or hacA [Mfer_0965]

58. MNXR61443_i, EC 1.1.1.178
   H(+) + NADH(2-) + 2-methylacetoacetyl-CoA(4-) ⇌ 2-methyl-3-hydroxybutyryl-CoA + NAD(+)  (intracellular)

59. MNXR64201_i, EC 4.2.1.17
   H2O + 2-methylbut-2-enoyl-CoA ⇌ 2-methyl-3-hydroxybutyryl-CoA  (intracellular)

60. MNXR63378_i
   NADH(2-) + CO(2) + 2-oxobutanoate ⇌ β-methyl-D-malate + NAD(+)  (intracellular)
   Genes: MetaCyc_GC24_1322_MONOMER

61. MNXR19554_i, EC 2.7.1.160
   H2O + nicotinamide + ADP ribose 1'',2''-cyclic phosphate + an uncharged tRNA ⇌ NAD(+) + a 2'-phospho-[ligated tRNA]  (intracellular)

62. MNXR21892_i, EC 6.5.1.-
   diphosphate(3-) + AMP + a 2'-phospho-[ligated tRNA] ⇌ a 5' half-tRNA molecule with a 2',3' cyclic phosphate on its 3' end + ATP + a 3' half-tRNA molecule with a hydroxyl on its 5' end  (intracellular)

63. MNXR19678_i, EC 3.1.27.9
   a polycistronic tRNA precursor ⇌ a 5' half-tRNA molecule with a 2',3' cyclic phosphate on its 3' end + a tRNA intron + a 3' half-tRNA molecule with a hydroxyl on its 5' end  (intracellular)
   Genes: MetaCyc_GC24_1242_MONOMER

64. MNXR24190_i, EC 6.5.1.-
   a 3' half-tRNA molecule with a hydroxyl on its 5' end ⇌ a ligated tRNA  (intracellular)
   Genes: MetaCyc_GC24_625_MONOMER

65. [eIF5A-precursor]-deoxyhypusine:NAD+ oxidoreductase, EC 2.5.1.46
   H(+) + NADH(2-) + an [eIF5A-precursor]-N-(4-aminobutylidene)-lysine ⇌ an [eIF5A-precursor]-deoxyhypusine + NAD(+)  (intracellular)
   Genes: MetaCyc_GC24_96_MONOMER

66. MNXR19533_i, EC 2.5.1.46
   H(+) + an [eIF5A-precursor]-deoxyhypusine + propane-1,3-diamine ⇌ spermidine(3+) + an [eIF5A-precursor]-lysine  (intracellular)
   Genes: MetaCyc_GC24_96_MONOMER

67. MNXR62977_i
   an [eIF5A-precursor]-lysine + a [protein]-N-(4-aminobutylidene)-lysine ⇌ a [protein]-L-lysine + an [eIF5A-precursor]-N-(4-aminobutylidene)-lysine  (intracellular)
   Genes: MetaCyc_GC24_96_MONOMER

68. MNXR62976_i
   H(+) + propane-1,3-diamine + a [protein]-N-(4-aminobutylidene)-lysine ⇌ N-[(E)-4-ammoniobutylidene]propane-1,3-diaminium + a [protein]-L-lysine  (intracellular)
   Genes: MetaCyc_GC24_96_MONOMER

69. spermidine:NAD+ oxidoreductase, EC 2.5.1.46
   H(+) + NADH(2-) + N-[(E)-4-ammoniobutylidene]propane-1,3-diaminium ⇌ spermidine(3+) + NAD(+)  (intracellular)
   Genes: MetaCyc_GC24_96_MONOMER

70. MNXR37261_i, EC 1.14.13.83
   H2O + NAD(+) + precorrin-3B ⇌ H(+) + NADH(2-) + precorrin-3A(7-) + dioxygen  (intracellular)

71. MNXR22348_i
   NADH(2-) + H2O ⇌ (6S)-6beta-hydroxy-1,4,5,6-tetrahydronicotinamide adenine dinucleotide  (intracellular)

72. MNXR22349_i
   NADH(2-) + H2O ⇌ (6R)-6beta-hydroxy-1,4,5,6-tetrahydronicotinamide adenine dinucleotide  (intracellular)

73. MNXR20704_i, EC 1.2.1.3
   H2O + octanal + NAD(+) ⇌ 2 H(+) + NADH(2-) + octanoate  (intracellular)
   Genes: MetaCyc_GC24_722_MONOMER

74. MNXR61936_i, EC 1.3.1.76
   2 H(+) + NADH(2-) + sirohydrochlorin ⇌ H(+) + precorrin-2(7-) + NAD(+)  (intracellular)
   Genes: MetaCyc_GC24_327_MONOMER

75. MNXR63613_i, EC 4.99.1.3
   4 H(+) + cobalt-precorrin-2 ⇌ precorrin-2(7-) + Co(2+)  (intracellular)
   Genes: MetaCyc_GC24_998_MONOMER

76. MNXR4115_i, EC 2.1.1.130
   H(+) + precorrin-3A(7-) + S-adenosyl-L-homocysteine ⇌ S-adenosyl-L-methionine + precorrin-2(7-)  (intracellular)
   Genes: MetaCyc_GC24_173_MONOMER

77. MNXR6043_i, EC 2.1.1.107
   S-adenosyl-L-homocysteine + precorrin-2(7-) ⇌ S-adenosyl-L-methionine + precorrin-1(8-)  (intracellular)
   Genes: MetaCyc_GC24_1349_MONOMER

78. S-adenosyl-L-methionine:uroporphyrinogen-III C-methyltransferase, EC 2.1.1.107
   H(+) + S-adenosyl-L-homocysteine + precorrin-1(8-) ⇌ S-adenosyl-L-methionine + uroporphyrinogen III(8-)  (intracellular)
   Genes: MetaCyc_GC24_327_MONOMER or MetaCyc_GC24_1349_MONOMER

79. MNXR17541_i, EC 2.1.1.-
   H(+) + S-adenosyl-L-homocysteine + cobalt-precorrin-7 ⇌ S-adenosyl-L-methionine + cobalt-precorrin-6B  (intracellular)
   Genes: MetaCyc_GC24_168_MONOMER

80. MNXR1262_i
   H(+) + cobalt-precorrin-6A + NADPH ⇌ cobalt-precorrin-6B + NADP(+)  (intracellular)
   Genes: MetaCyc_GC24_310_MONOMER

81. MNXR63284_i, EC 1.1.1.36
   H(+) + NADPH + acetoacetyl-CoA ⇌ (R)-3-hydroxybutanoyl-CoA(4-) + NADP(+)  (intracellular)

82. MNXR55299_i, EC 1.1.1.302
   H(+) + NADPH + 2,5-diamino-4-hydroxy-6-(5-phosphonatoribosylamino)pyrimidine(3-) ⇌ NADP(+) + 2,5-diamino-6-(5-phospho-D-ribitylamino)pyrimidin-4(3H)-one  (intracellular)
   Genes: MetaCyc_GC24_620_MONOMER

83. MNXR55300_i, EC 3.5.4.-
   H(+) + H2O + 2,5-diamino-6-(5-phospho-D-ribitylamino)pyrimidin-4(3H)-one ⇌ 5-amino-6-(5-phospho-D-ribitylamino)uracil + NH4(+)  (intracellular)

84. S-Adenosyl-L-homocysteine aminohydrolase, EC 3.5.4.28
   H(+) + S-adenosyl-L-homocysteine + H2O ⇌ NH4(+) + S-inosyl-L-homocysteine zwitterion  (intracellular)
   Genes: MetaCyc_GC24_479_MONOMER

85. R07641, EC 6.3.4.16, 6.3.5.5
   2 H(+) + carbamoyl phosphate(2-) + 2 ADP + phosphate ⇌ NH4(+) + 2 ATP + bicarbonate  (intracellular)
   Genes: MetaCyc_GC24_315_MONOMER or MetaCyc_GC24_314_MONOMER

86. MNXR6776_i, EC 4.1.1.31
   oxaloacetate + phosphate ⇌ bicarbonate + phosphoenolpyruvate  (intracellular)
   Genes: MetaCyc_GC24_322_MONOMER

87. L-aspartate:NADP+ oxidoreductase (deaminating), EC 1.4.1.21
   H2O + L-aspartate(1-) + NADP(+) ⇌ H(+) + NH4(+) + oxaloacetate + NADPH  (intracellular)
   Genes: MetaCyc_GC24_49_MONOMER

88. MNXR21397_i, EC 6.3.1.-
   H(+) + diphosphate(3-) + N-acetylmuramoyl-L-alanyl-D-isoglutaminyl-N-(β-D-asparaginyl)-L-lysyl-D-alanyl-D-alanine-diphosphoundecaprenyl-N-acetylglucosamine + AMP ⇌ N-acetylmuramoyl-L-alanyl-D-isoglutaminyl-N-(β-D-asparatyl)-L-lysyl-D-alanyl-D-alanine-diphosphoundecaprenyl-N-acetylglucosamine + NH4(+) + ATP  (intracellular)
   Genes: MetaCyc_GC24_643_MONOMER

89. MNXR37222_i, EC 2.5.1.61
   4 H(+) + H2O + 4 porphobilinogen(1-) ⇌ 4 H(+) + 4 NH4(+) + hydroxymethylbilane  (intracellular)
   Genes: MetaCyc_GC24_1253_MONOMER

90. MNXR32575_i, EC 4.2.1.75
   H2O + uroporphyrinogen III(8-) ⇌ hydroxymethylbilane  (intracellular)
   Genes: MetaCyc_GC24_1348_MONOMER

91. citrate oxaloacetate-lyase (forming acetate from the pro-S carboxymethyl group of citrate), EC 4.1.3.6
   citrate ⇌ acetate + oxaloacetate  (intracellular)
   Genes: MFER_RS03425 [Mfer_0672]

92. MNXR32316_i, EC 2.1.1.152
   H(+) + S-adenosyl-L-homocysteine + acetate + precorrin-6A ⇌ precorrin-5(8-) + S-adenosyl-L-methionine + H2O  (intracellular)
   Genes: MetaCyc_GC24_173_MONOMER

93. MNXR9218_i, EC 2.1.1.195
   2 H(+) + S-adenosyl-L-homocysteine + cobalt-precorrin-6A ⇌ S-adenosyl-L-methionine + cobalt-precorrin-5B  (intracellular)
   Genes: MetaCyc_GC24_711_MONOMER

94. MNXR9226_i, EC 3.7.1.12
   H2O + cobalt-precorrin-5A ⇌ H(+) + cobalt-precorrin-5B + acetaldehyde  (intracellular)
   Genes: MetaCyc_GC24_970_MONOMER

95. MNXR37815_i, EC 2.1.1.151
   H(+) + S-adenosyl-L-homocysteine + cobalt-precorrin-3 ⇌ S-adenosyl-L-methionine + cobalt-precorrin-2  (intracellular)
   Genes: MetaCyc_GC24_173_MONOMER

96. MNXR19361_i, EC 2.1.1.77
   H(+) + S-adenosyl-L-homocysteine + a protein L-β-isoaspartate α-methyl ester ⇌ S-adenosyl-L-methionine + a [protein]-L-β-isoaspartate  (intracellular)
   Genes: MetaCyc_GC24_216_MONOMER

97. RXN-13826
   precorrin-7: C44H52N4O14 + S-adenosyl-L-methionine ⇌ precorrin-8X(7-) + S-adenosyl-L-homocysteine + 2 H(+)  (intracellular)
   Genes: MetaCyc_GC24_168_MONOMER or MetaCyc_GC24_1337_MONOMER

98. RXN-13824
   precorrin-6B + S-adenosyl-L-methionine ⇌ precorrin-7: C44H52N4O14 + S-adenosyl-L-homocysteine + CO(2) + 3 H(+)  (intracellular)
   Genes: MetaCyc_GC24_168_MONOMER or MetaCyc_GC24_1337_MONOMER

99. MNXR63742_i
   H(+) + S-adenosyl-L-homocysteine + tacrolimus (anhydrous) ⇌ 31-O-desmethylFK-506 + S-adenosyl-L-methionine  (intracellular)
   Genes: MetaCyc_GC24_1111_MONOMER

100. MNXR62590_i
   H(+) + N2-dimethylguanine10 in tRNA + S-adenosyl-L-homocysteine ⇌ S-adenosyl-L-methionine + an N2-methylguanine10 in tRNA  (intracellular)
   Genes: MetaCyc_GC24_1086_MONOMER

101. MNXR57538_i, EC 2.1.1.214
   H(+) + S-adenosyl-L-homocysteine + an N2-methylguanine10 in tRNA ⇌ S-adenosyl-L-methionine + a guanine10 in tRNA  (intracellular)

102. MNXR57535_i, EC 2.1.1.213
   2 H(+) + N2-dimethylguanine10 in tRNA + 2 S-adenosyl-L-homocysteine ⇌ 2 S-adenosyl-L-methionine + a guanine10 in tRNA  (intracellular)
   Genes: MetaCyc_GC24_1086_MONOMER

103. MNXR57577_i, EC 4.1.99.17
   3 H(+) + 5'-deoxyadenosine + formate + L-methionine zwitterion + 4-amino-2-methyl-5-phosphonatomethylpyrimidine(2-) + carbon monoxide ⇌ S-adenosyl-L-methionine + 5-amino-1-(5-phosphonato-D-ribosyl)imidazol-3-ium  (intracellular)
   Genes: MetaCyc_GC24_199_MONOMER

104. MNXR710_i, EC 2.1.1.163
   H(+) + S-adenosyl-L-homocysteine + menaquinol-8 ⇌ S-adenosyl-L-methionine + 2-demethylmenaquinol-8  (intracellular)
   Genes: MetaCyc_GC24_483_MONOMER

105. MNXR49698_i, EC 2.1.1.-
   S-adenosyl-L-homocysteine + a methylated methyl acceptor ⇌ S-adenosyl-L-methionine + a demethylated methyl acceptor  (intracellular)

106. MNXR20781_i, EC 1.97.1.-
   S-adenosyl-L-methionine + an inactive ribonucleoside triphosphate reductase ⇌ an active ribonucleoside triphosphate reductase + 5'-deoxyadenosine + L-methionine zwitterion  (intracellular)
   Genes: MetaCyc_GC24_136_MONOMER

107. MNXR61744_i, EC 3.4.11.18
   H2O + a protein with N-terminal methionine ⇌ L-methionine zwitterion + a peptide  (intracellular)
   Genes: MetaCyc_GC24_1104_MONOMER

108. MNXR61809_i, EC 3.4.24.57
   H2O + a O-sialoglycoprotein ⇌ a peptide  (intracellular)
   Genes: MetaCyc_GC24_945_MONOMER

109. MNXR61742_i, EC 3.4.11.15, 3.4.11.20, 3.4.11.21, 3.4.11.3, 3.4.11.6, 3.4.18.1, 3.4.21.-, 3.4.21.1, 3.4.21.10, 3.4.21.100, 3.4.21.102, 3.4.21.103, 3.4.21.106, 3.4.21.107, 3.4.21.108, 3.4.21.109, 3.4.21.112, 3.4.21.117, 3.4.21.118, 3.4.21.12, 3.4.21.19, 3.4.21.2, 3.4.21.20, 3.4.21.25, 3.4.21.26, 3.4.21.3, 3.4.21.34, 3.4.21.35, 3.4.21.36, 3.4.21.37, 3.4.21.39, 3.4.21.4, 3.4.21.48, 3.4.21.49, 3.4.21.50, 3.4.21.53, 3.4.21.57, 3.4.21.59, 3.4.21.61, 3.4.21.62, 3.4.21.63, 3.4.21.64, 3.4.21.65, 3.4.21.66, 3.4.21.67, 3.4.21.70, 3.4.21.71, 3.4.21.76, 3.4.21.78, 3.4.21.79, 3.4.21.80, 3.4.21.81, 3.4.21.82, 3.4.21.90, 3.4.21.91, 3.4.21.92, 3.4.21.93, 3.4.21.94, 3.4.21.96, 3.4.21.97, 3.4.21.99, 3.4.22.1, 3.4.22.10, 3.4.22.15, 3.4.22.16, 3.4.22.2, 3.4.22.25, 3.4.22.27, 3.4.22.3, 3.4.22.30, 3.4.22.31, 3.4.22.32, 3.4.22.33, 3.4.22.34, 3.4.22.35, 3.4.22.37, 3.4.22.38, 3.4.22.39, 3.4.22.41, 3.4.22.42, 3.4.22.43, 3.4.22.44, 3.4.22.46, 3.4.22.47, 3.4.22.48, 3.4.22.50, 3.4.22.51, 3.4.22.52, 3.4.22.6, 3.4.22.67, 3.4.22.7, 3.4.22.8, 3.4.23.1, 3.4.23.12, 3.4.23.16, 3.4.23.18, 3.4.23.19, 3.4.23.2, 3.4.23.20, 3.4.23.21, 3.4.23.22, 3.4.23.23, 3.4.23.24, 3.4.23.25, 3.4.23.26, 3.4.23.28, 3.4.23.29, 3.4.23.3, 3.4.23.30, 3.4.23.31, 3.4.23.32, 3.4.23.34, 3.4.23.40, 3.4.23.41, 3.4.23.42, 3.4.23.44, 3.4.23.47, 3.4.23.49, 3.4.23.5, 3.4.24.1, 3.4.24.11, 3.4.24.12, 3.4.24.15, 3.4.24.17, 3.4.24.18, 3.4.24.20, 3.4.24.21, 3.4.24.22, 3.4.24.23, 3.4.24.24, 3.4.24.25, 3.4.24.26, 3.4.24.27, 3.4.24.28, 3.4.24.29, 3.4.24.30, 3.4.24.31, 3.4.24.33, 3.4.24.34, 3.4.24.35, 3.4.24.36, 3.4.24.37, 3.4.24.38, 3.4.24.39, 3.4.24.40, 3.4.24.41, 3.4.24.42, 3.4.24.43, 3.4.24.44, 3.4.24.45, 3.4.24.46, 3.4.24.47, 3.4.24.48, 3.4.24.49, 3.4.24.50, 3.4.24.51, 3.4.24.52, 3.4.24.53, 3.4.24.54, 3.4.24.6, 3.4.24.60, 3.4.24.61, 3.4.24.62, 3.4.24.63, 3.4.24.65, 3.4.24.66, 3.4.24.67, 3.4.24.69, 3.4.24.72, 3.4.24.73, 3.4.24.74, 3.4.24.78, 3.4.24.81, 3.4.24.83, 3.4.24.85, 3.4.25.1, 5.3.4.1
   protein polypeptide chain ⇌ a peptide  (intracellular)
   Genes: MetaCyc_GC24_407_MONOMER or MetaCyc_GC24_854_MONOMER

110. MNXR61786_i, EC 3.4.21.89
   H2O + a peptide with a leader sequence ⇌ a leader sequence + a peptide  (intracellular)
   Genes: MetaCyc_GC24_85_MONOMER

111. MNXR36765_i, EC 2.1.1.131
   2 H(+) + precorrin-4(8-) + S-adenosyl-L-homocysteine ⇌ S-adenosyl-L-methionine + precorrin-3B  (intracellular)
   Genes: MetaCyc_GC24_1231_MONOMER